Cationic antimicrobial peptide (CAMP) resistance - Helicobacter pylori F57
KEGG pathway hex01503
Organism: Helicobacter pylori F57 (Prokaryotes > Bacteria > Campylobacterota > Helicobacter)
Derived from the reference map by orthology, which does not show that the pathway is active here.
Class: Human Diseases > Drug resistance: antimicrobial

## Interactions and regulation (reference wiring, genes placed by orthology)
Key: -> activation, -| inhibition, => induced expression, =| repressed expression, --- binding, -+- dissociation, ..> indirect effect, -/- lost interaction, ... state change.
hefB --- hefC
the complex of hefB + hefC --- hefA/HPF57_1404 [tolC]
lpxA -> KDO2-lipid A

## Genes
HPF57_0020: lipid A phosphoethanolamine transferase [K03760; EC 2.7.8.43]
amiA (HPF57_0794): N-acetylmuramoyl-L-alanine amidase [K01448; EC 3.5.1.28]
htrA (HPF57_0480): protease DO [K04771; EC 3.4.21.107]
ppiA (HPF57_1356): peptidyl-prolyl cis-trans isomerase B, cyclosporin-type rotamase [K03767; EC 5.2.1.8]
hefB (HPF57_0631): membrane fusion protein of the hefABC efflux system HefB [K03585]
hefC (HPF57_0632): cytoplasmic pump protein of the hefABC efflux system HefC [K18138]
hefA (HPF57_0630): outer membrane protein HefA [K12340]
HPF57_1404: lipase-like protein [K12340]
lpxA (HPF57_0029): UDP-N-acetylglucosamine acyltransferase [K00677; EC 2.3.1.129]
